Lactobacillus acetotolerans strain UBA4946 (Tjmoutinho/Lactobacillus): D-Glutamine and D-glutamate metabolism
Organism: Lactobacillus acetotolerans
3 reactions and 2 genes.
The model file names no subsystems; reactions are grouped by the subsystem or pathway that their identifiers have in BiGG, VMH, KEGG or MetaCyc, so a group may be only a fragment of its pathway.

reaction | equation | compartment | EC | gene rule | PMID
glutamate racemase | L-Glutamate <-> D-Glutamate | cytosol | 5.1.1.3 | 1600_._15_._peg_._151 | -
UDP-N-acetylmuramoyl-L-alanine:D-glutamate ligase(ADP-forming) | ATP + D-Glutamate + UDP-N-acetylmuramoyl-L-alanine -> ADP + Phosphate + H+ + UDP-N-acetylmuramoyl-L-alanyl-D-glutamate | cytosol | 6.3.2.9 | 1600_._15_._peg_._1250 | -
UDP-N-acetylmuramate:L-alanine ligase (ADP-forming) | ATP + L-Alanine + UDP-MurNAc -> ADP + Phosphate + H+ + UDP-N-acetylmuramoyl-L-alanine | cytosol | 6.3.2.8 | - | -